B_fragilis_HM_20 (behzadk/ParaGEM): Nucleotide Metabolism
Organism: an organism or community that the file does not name
3 reactions and 3 genes.
The model file names no subsystems; reactions are grouped by the subsystem or pathway that their identifiers have in BiGG, VMH, KEGG or MetaCyc, so a group may be only a fragment of its pathway.

1. Adenylate kinase (Inorganic triphosphate), EC 2.7.4.3
   AMP + Inorganic triphosphate <-> ADP + Diphosphate  (cytosol)
   Genes: EFR51745_1

2. CMP deaminase, EC 3.5.4.12
   CMP + H+ + H2O -> Ammonium + UMP  (cytosol)
   Genes: EFR51602_1

3. CTP synthase  NH3, EC 6.3.4.2
   ATP + Ammonium + UTP -> ADP + CTP + 2 H+ + Phosphate  (cytosol)
   Genes: EFR53463_1